Lactobacillus rhamnosus strain ASCC 3029 (Tjmoutinho/Lactobacillus): Starch and sucrose metabolism
Organism: Lacticaseibacillus rhamnosus
12 reactions and 12 genes.
The model file names no subsystems; reactions are grouped by the subsystem or pathway that their identifiers have in BiGG, VMH, KEGG or MetaCyc, so a group may be only a fragment of its pathway.

reaction | equation | compartment | EC | gene rule | PMID
rxn00695_c: ATP:alpha-D-glucose-1-phosphate adenylyltransferase | ATP + Glucose-1-phosphate ⇌ PPi + ADPglucose | cytosol | 2.7.7.27 | 47715_._210_._peg_._2685 and 47715_._210_._peg_._2686 | -
rxn01966_c: alpha,alpha-Trehalose:orthophosphate beta-D-glucosyltransferase | Phosphate + TRHL ⇌ D-Glucose + beta-D-Glucose 1-phosphate | cytosol | 2.4.1.64 | 47715_._210_._peg_._1517 | -
rxn01132_c: Maltose:phosphate 1-beta-D-glucosyltransferase | Phosphate + Maltose ⇌ D-Glucose + beta-D-Glucose 1-phosphate | cytosol | 2.4.1.8 | 47715_._210_._peg_._1517 | -
rxn00606_c: alpha,alpha-Trehalose-6-phosphate phosphoglucohydrolase | H2O + Trehalose 6-phosphate ⇌ D-Glucose + D-glucose-6-phosphate | cytosol | 3.2.1.122, 3.2.1.93 | 47715_._210_._peg_._423 | -
rxn05746_c: Maltodextrin glucosidase (maltotriose) | H2O + Amylotriose ⇌ D-Glucose + Maltose | cytosol | 2.4.1.8, 3.2.1.20 | 47715_._210_._peg_._123 or 47715_._210_._peg_._1891 | -
rxn00007_c: alpha,alpha-Trehalose glucohydrolase | H2O + TRHL ⇌ 2 D-Glucose | cytosol | 3.2.1.28 | 47715_._210_._peg_._2176 | -
rxn00022_c: maltose glucohydrolase | H2O + Maltose → 2 D-Glucose | cytosol | 3.2.1.20 | 47715_._210_._peg_._123 or 47715_._210_._peg_._1891 | -
rxn01967_c: beta-D-Glucose 1-phosphate 1,6-phosphomutase | beta-D-Glucose 1-phosphate ⇌ beta-D-Glucose 6-phosphate | cytosol | 5.4.2.6 | 47715_._210_._peg_._1518 or 47715_._210_._peg_._1518 | -
rxn00020_c: cellobiose glucohydrolase | H2O + CELB → 2 beta-D-Glucose | cytosol | 3.2.1.21 | 47715_._210_._peg_._502 | -
rxn01215_c: 3-phospho-D-glyceroyl-phosphate:alpha-D-glucose-1-phosphate 6-phosphotransferase | H+ + Glucose-1-phosphate + 1,3-Bisphospho-D-glycerate ⇌ 3-Phosphoglycerate + alpha-D-glucose-1,6-biphosphate | cytosol | 2.7.1.106 | 47715_._210_._peg_._1649 | -
rxn00607_c: Maltose-6'-phosphate 6-phosphoglucohydrolase | H2O + maltose-6-phosphate → D-Glucose + D-glucose-6-phosphate | cytosol | 3.2.1.122 | 47715_._210_._peg_._138 or 47715_._210_._peg_._1917 | -
rxn00222_c: cellobiose glucohydrolase | H2O + CELB → 2 D-Glucose | cytosol | 3.2.1.21, 3.2.1.74 | 47715_._210_._peg_._502 | -